One subsystem of AGORA2 Salmonella enterica subsp enterica serovar Tennessee str CDC07 0191, a genome-scale metabolic model of Salmonella enterica subsp enterica serovar Tennessee str CDC07 0191, version 2.01: 127 reactions and 9 genes.

1. 10-methyl-trans-undec-2-enoyl-ACPNAD+ oxidoreductase (A-specific), EC 1.3.1.9
   10-methyl-trans-undec-2-enoyl-ACP + H+ + NADH => 10-methyl-undecanoyl-ACP + NAD+  (cytosol)
   Genes: Z027_RS0111650
   MetaNetX MNXR27722

2. 10-methyl-undecanoyl-ACPmalonyl-[acyl-carrier-protein] C-acyltransferase (decarboxylating), EC 2.3.1.41
   10-methyl-undecanoyl-ACP + H+ + Malonyl-[acyl-carrier protein] => 12-methyl-3-oxo-tridecanoyl-ACP + acyl carrier protein + CO2  (cytosol)
   Genes: Z027_RS0114345 and Z027_RS0114325
   MetaNetX MNXR47572

3. 12-methyl-3-oxo-tridecanoyl-ACPNADP+ oxidoreductase, EC 1.1.1.100
   12-methyl-3-oxo-tridecanoyl-ACP + H+ + NADPH <=> 12-methyl-3-hydroxy-tridecanoyl-ACP + NADP+  (cytosol)
   Genes: Z027_RS0115775 or Z027_RS0114335
   MetaNetX MNXR27700

4. Fatty-acyl-ACP synthase (n-C14:0ACP), reversed
   acyl carrier protein + CO2 + H2O + Myristoyl-ACP (n-C14:0ACP) + 2 NADP+ => Dodecanoyl-ACP (n-C12:0ACP) + 3 H+ + Malonyl-[acyl-carrier protein] + 2 NADPH  (cytosol)
   MetaNetX MNXR55397

5. 3-oxoacyl-[acyl-carrier-protein] synthase (n-C14:0), EC 2.3.1.41
   Dodecanoyl-ACP (n-C12:0ACP) + H+ + Malonyl-[acyl-carrier protein] => 3-Oxotetradecanoyl-[acyl-carrier protein] + acyl carrier protein + CO2  (cytosol)
   Genes: (Z027_RS0114345 and Z027_RS0114325) or Z027_RS0107815
   MetaNetX MNXR81382

6. 3-oxoacyl-[acyl-carrier-protein] reductase (n-C14:0), EC 1.1.1.100
   3-Oxotetradecanoyl-[acyl-carrier protein] + H+ + NADPH <=> (R)-3-Hydroxytetradecanoyl-[acyl-carrier protein] + NADP+  (cytosol)
   Genes: Z027_RS0114335 or Z027_RS0115775
   MetaNetX MNXR68185

7. 3-hydroxyacyl-[acyl-carrier-protein] dehydratase (n-C14:0), EC 4.2.1.59
   (R)-3-Hydroxytetradecanoyl-[acyl-carrier protein] => H2O + trans-Tetradec-2-enoyl-[acyl-carrier protein]  (cytosol)
   MetaNetX MNXR68170

8. enoyl-[acyl-carrier-protein] reductase (NADH) (n-C14:0), EC 1.3.1.9
   H+ + NADH + trans-Tetradec-2-enoyl-[acyl-carrier protein] => Myristoyl-ACP (n-C14:0ACP) + NAD+  (cytosol)
   Genes: Z027_RS0111650
   MetaNetX MNXR68773

9. 3-oxoacyl-[acyl-carrier-protein] synthase (n-C16:0), EC 2.3.1.41
   H+ + Malonyl-[acyl-carrier protein] + Myristoyl-ACP (n-C14:0ACP) => 3-Oxohexadecanoyl-[acyl-carrier protein] + acyl carrier protein + CO2  (cytosol)
   Genes: (Z027_RS0114345 and Z027_RS0114325) or Z027_RS0107815
   MetaNetX MNXR81383

10. 3-oxoacyl-[acyl-carrier-protein] reductase (n-C16:0), EC 1.1.1.100
   3-Oxohexadecanoyl-[acyl-carrier protein] + H+ + NADPH <=> R-3-hydroxypalmitoyl-[acyl-carrier protein] + NADP+  (cytosol)
   Genes: Z027_RS0114335 or Z027_RS0115775
   MetaNetX MNXR68186

11. 3-hydroxyacyl-[acyl-carrier-protein] dehydratase (n-C16:0), EC 4.2.1.59
   R-3-hydroxypalmitoyl-[acyl-carrier protein] => H2O + trans-Hexadec-2-enoyl-[acyl-carrier protein]  (cytosol)
   MetaNetX MNXR68172

12. enoyl-[acyl-carrier-protein] reductase (NADH) (n-C16:0), EC 1.3.1.9
   H+ + NADH + trans-Hexadec-2-enoyl-[acyl-carrier protein] => NAD+ + Palmitoyl-ACP (n-C16:0ACP)  (cytosol)
   Genes: Z027_RS0111650
   MetaNetX MNXR74372

13. 3-oxoacyl-[acyl-carrier-protein] synthase (n-C18:0), EC 2.3.1.41
   H+ + Malonyl-[acyl-carrier protein] + Palmitoyl-ACP (n-C16:0ACP) => 3-Oxooctadecanoyl-[acyl-carrier protein] + acyl carrier protein + CO2  (cytosol)
   Genes: Z027_RS0114325 and Z027_RS0114345
   MetaNetX MNXR79893

14. 3-oxoacyl-[acyl-carrier-protein] reductase (n-C18:0), EC 1.1.1.100
   3-Oxooctadecanoyl-[acyl-carrier protein] + H+ + NADPH <=> (R)-3-Hydroxyoctadecanoyl-[acyl-carrier protein] + NADP+  (cytosol)
   Genes: Z027_RS0114335 or Z027_RS0115775
   MetaNetX MNXR27735

15. 3-hydroxyacyl-[acyl-carrier-protein] dehydratase (n-C18:0), EC 4.2.1.59
   (R)-3-Hydroxyoctadecanoyl-[acyl-carrier protein] => H2O + trans-octadec-2-enoyl-[acyl-carrier protein]  (cytosol)
   MetaNetX MNXR27736

16. enoyl-[acyl-carrier-protein] reductase (NADH) (n-C18:0), EC 1.3.1.9
   H+ + NADH + trans-octadec-2-enoyl-[acyl-carrier protein] => NAD+ + Octadecanoyl-ACP (n-C18:0ACP)  (cytosol)
   Genes: Z027_RS0111650
   MetaNetX MNXR27738

17. 3-oxoacyl-[acyl-carrier-protein] synthase (n-C10:0), EC 2.3.1.41
   H+ + Malonyl-[acyl-carrier protein] + Octanoyl-ACP (n-C8:0ACP) => 3-Oxodecanoyl-[acyl-carrier protein] + acyl carrier protein + CO2  (cytosol)
   Genes: (Z027_RS0114345 and Z027_RS0114325) or Z027_RS0107815
   MetaNetX MNXR81380

18. 3-oxoacyl-[acyl-carrier-protein] reductase (n-C10:0), EC 1.1.1.100
   3-Oxodecanoyl-[acyl-carrier protein] + H+ + NADPH <=> (R)-3-Hydroxydecanoyl-[acyl-carrier protein] + NADP+  (cytosol)
   Genes: Z027_RS0114335 or Z027_RS0115775
   MetaNetX MNXR68183

19. 3-hydroxyacyl-[acyl-carrier-protein] dehydratase (n-C10:0), EC 4.2.1.59
   (R)-3-Hydroxydecanoyl-[acyl-carrier protein] => H2O + trans-Dec-2-enoyl-[acyl-carrier protein]  (cytosol)
   MetaNetX MNXR68167

20. enoyl-[acyl-carrier-protein] reductase (NADH) (n-C10:0), EC 1.3.1.9
   H+ + NADH + trans-Dec-2-enoyl-[acyl-carrier protein] => Decanoyl-ACP (n-C10:0ACP) + NAD+  (cytosol)
   Genes: Z027_RS0111650
   MetaNetX MNXR68768

21. 3-oxoacyl-[acyl-carrier-protein] synthase (n-C12:0), EC 2.3.1.41
   Decanoyl-ACP (n-C10:0ACP) + H+ + Malonyl-[acyl-carrier protein] => 3-Oxododecanoyl-[acyl-carrier protein] + acyl carrier protein + CO2  (cytosol)
   Genes: (Z027_RS0114325 and Z027_RS0114345) or Z027_RS0107815
   MetaNetX MNXR81381

22. 3-oxoacyl-[acyl-carrier-protein] reductase (n-C12:0), EC 1.1.1.100
   3-Oxododecanoyl-[acyl-carrier protein] + H+ + NADPH <=> (R)-3-Hydroxydodecanoyl-[acyl-carrier protein] + NADP+  (cytosol)
   Genes: Z027_RS0114335 or Z027_RS0115775
   MetaNetX MNXR68184

23. 3-hydroxyacyl-[acyl-carrier-protein] dehydratase (n-C12:0), EC 4.2.1.59
   (R)-3-Hydroxydodecanoyl-[acyl-carrier protein] => H2O + trans-Dodec-2-enoyl-[acyl-carrier protein]  (cytosol)
   MetaNetX MNXR68168

24. enoyl-[acyl-carrier-protein] reductase (NADH) (n-C12:0), EC 1.3.1.9
   H+ + NADH + trans-Dodec-2-enoyl-[acyl-carrier protein] => Dodecanoyl-ACP (n-C12:0ACP) + NAD+  (cytosol)
   Genes: Z027_RS0111650
   MetaNetX MNXR68770

25. 10-methyl-dodecanoyl-ACPmalonyl-[acyl-carrier-protein] C-acyltransferase (decarboxylating), EC 2.3.1.41
   10-methyl-dodecanoyl-ACP + H+ + Malonyl-[acyl-carrier protein] => 12-methyl-3-oxo-tetra-decanoyl-ACP + acyl carrier protein + CO2  (cytosol)
   Genes: Z027_RS0114345 and Z027_RS0114325
   MetaNetX MNXR47558

26. 12-methyl-3-oxo-tetra-decanoyl-ACPNADP+ oxidoreductase, EC 1.1.1.100
   12-methyl-3-oxo-tetra-decanoyl-ACP + H+ + NADPH <=> 12-methyl-3-hydroxy-tetra-decanoyl-ACP + NADP+  (cytosol)
   Genes: Z027_RS0115775 or Z027_RS0114335
   MetaNetX MNXR27650

27. 12-methyl-3-hydroxy-tetra-decanoyl-ACP hydro-lyase, EC 4.2.1.59
   12-methyl-3-hydroxy-tetra-decanoyl-ACP => 12-methyl-trans-tetra-dec-2-enoyl-ACP + H2O  (cytosol)
   MetaNetX MNXR27651

28. 12-methyl-trans-tetra-dec-2-enoyl-ACPNAD+ oxidoreductase (A-specific), EC 1.3.1.9
   12-methyl-trans-tetra-dec-2-enoyl-ACP + H+ + NADH => 12-methyl-tetra-decanoyl-ACP + NAD+  (cytosol)
   Genes: Z027_RS0111650
   MetaNetX MNXR27711

29. 12-methyl-tetra-decanoyl-ACPmalonyl-[acyl-carrier-protein] C-acyltransferase (decarboxylating), EC 2.3.1.41
   12-methyl-tetra-decanoyl-ACP + H+ + Malonyl-[acyl-carrier protein] => 14-methyl-3-oxo-hexa-decanoyl-ACP + acyl carrier protein + CO2  (cytosol)
   Genes: Z027_RS0114345 and Z027_RS0114325
   MetaNetX MNXR47559

30. 14-methyl-3-oxo-hexa-decanoyl-ACPNADP+ oxidoreductase, EC 1.1.1.100
   14-methyl-3-oxo-hexa-decanoyl-ACP + H+ + NADPH <=> 14-methyl-3-hydroxy-hexa-decanoyl-ACP + NADP+  (cytosol)
   Genes: Z027_RS0114335 or Z027_RS0115775
   MetaNetX MNXR27654

31. 14-methyl-3-hydroxy-hexa-decanoyl-ACP hydro-lyase, EC 4.2.1.59
   14-methyl-3-hydroxy-hexa-decanoyl-ACP => 14-methyl-trans-hexa-dec-2-enoyl-ACP + H2O  (cytosol)
   MetaNetX MNXR27655

32. 14-methyl-trans-hexa-dec-2-enoyl-ACPNAD+ oxidoreductase (A-specific), EC 1.3.1.9
   14-methyl-trans-hexa-dec-2-enoyl-ACP + H+ + NADH => 14-methyl-hexa-decanoyl-ACP + NAD+  (cytosol)
   Genes: Z027_RS0111650
   MetaNetX MNXR27712

33. 11-methyl-dodecanoyl-ACPmalonyl-[acyl-carrier-protein] C-acyltransferase (decarboxylating), EC 2.3.1.41
   11-methyl-dodecanoyl-ACP + H+ + Malonyl-[acyl-carrier protein] => 13-methyl-3-oxo-tetra-decanoyl-ACP + acyl carrier protein + CO2  (cytosol)
   Genes: Z027_RS0114345 and Z027_RS0114325
   MetaNetX MNXR47565

34. 13-methyl-3-oxo-tetra-decanoyl-ACPNADP+ oxidoreductase, EC 1.1.1.100
   13-methyl-3-oxo-tetra-decanoyl-ACP + H+ + NADPH <=> 13-methyl-3-hydroxy-tetra-decanoyl-ACP + NADP+  (cytosol)
   Genes: Z027_RS0114335 or Z027_RS0115775
   MetaNetX MNXR27675

35. 13-methyl-3-hydroxy-tetra-decanoyl-ACP hydro-lyase, EC 4.2.1.59
   13-methyl-3-hydroxy-tetra-decanoyl-ACP => 13-methyl-trans-tetra-dec-2-enoyl-ACP + H2O  (cytosol)
   MetaNetX MNXR27676

36. 13-methyl-trans-tetra-dec-2-enoyl-ACPNAD+ oxidoreductase (A-specific), EC 1.3.1.9
   13-methyl-trans-tetra-dec-2-enoyl-ACP + H+ + NADH => 13-methyl-tetra-decanoyl-ACP + NAD+  (cytosol)
   Genes: Z027_RS0111650
   MetaNetX MNXR27717

37. 13-methyl-tetra-decanoyl-ACPmalonyl-[acyl-carrier-protein] C-acyltransferase (decarboxylating), EC 2.3.1.41
   13-methyl-tetra-decanoyl-ACP + H+ + Malonyl-[acyl-carrier protein] => 15-methyl-3-oxo-hexa-decanoyl-ACP + acyl carrier protein + CO2  (cytosol)
   Genes: Z027_RS0114345 and Z027_RS0114325
   MetaNetX MNXR47566

38. 15-methyl-3-oxo-hexa-decanoyl-ACPNADP+ oxidoreductase, EC 1.1.1.100
   15-methyl-3-oxo-hexa-decanoyl-ACP + H+ + NADPH <=> 15-methyl-3-hydroxy-hexa-decanoyl-ACP + NADP+  (cytosol)
   Genes: Z027_RS0115775 or Z027_RS0114335
   MetaNetX MNXR27679

39. 15-methyl-3-hydroxy-hexa-decanoyl-ACP hydro-lyase, EC 4.2.1.59
   15-methyl-3-hydroxy-hexa-decanoyl-ACP => 15-methyl-trans-hexa-dec-2-enoyl-ACP + H2O  (cytosol)
   MetaNetX MNXR27680

40. 15-methyl-trans-hexa-dec-2-enoyl-ACPNAD+ oxidoreductase (A-specific), EC 1.3.1.9
   15-methyl-trans-hexa-dec-2-enoyl-ACP + H+ + NADH => 15-methyl-hexa-decanoyl-ACP + NAD+  (cytosol)
   Genes: Z027_RS0111650
   MetaNetX MNXR27718

41. 12-methyl-tridecanoyl-ACPmalonyl-[acyl-carrier-protein] C-acyltransferase (decarboxylating), EC 2.3.1.41
   12-methyl-tridecanoyl-ACP + H+ + Malonyl-[acyl-carrier protein] => 14-methyl-3-oxo-pentadecanoyl-ACP + acyl carrier protein + CO2  (cytosol)
   Genes: Z027_RS0114345 and Z027_RS0114325
   MetaNetX MNXR47573

42. 14-methyl-3-oxo-pentadecanoyl-ACPNADP+ oxidoreductase, EC 1.1.1.100
   14-methyl-3-oxo-pentadecanoyl-ACP + H+ + NADPH <=> 14-methyl-3-hydroxy-pentadecanoyl-ACP + NADP+  (cytosol)
   Genes: Z027_RS0115775 or Z027_RS0114335
   MetaNetX MNXR27704

43. 2-methylpropionyl-ACPmalonyl-[acyl-carrier-protein] C-acyltransferase (decarboxylating), EC 2.3.1.41
   2-methylpropionyl-ACP,isobutyryl-ACP + H+ + Malonyl-[acyl-carrier protein] => 4-methyl-3-oxo-pentanoyl-ACP + acyl carrier protein + CO2  (cytosol)
   Genes: Z027_RS0114325 and Z027_RS0114345
   MetaNetX MNXR47568

44. 4-methyl-3-oxo-pentanoyl-ACPNADP+ oxidoreductase, EC 1.1.1.100
   4-methyl-3-oxo-pentanoyl-ACP + H+ + NADPH <=> 4-methyl-3-hydroxy-pentanoyl-ACP + NADP+  (cytosol)
   Genes: Z027_RS0114335 or Z027_RS0115775
   MetaNetX MNXR27684

45. 3-methylbutanoyl-ACPmalonyl-[acyl-carrier-protein] C-acyltransferase (decarboxylating), EC 2.3.1.41
   3-methylbutanoyl-ACP,isovaleryl-ACP + H+ + Malonyl-[acyl-carrier protein] => 5-methyl-3-oxo-hexanoyl-ACP + acyl carrier protein + CO2  (cytosol)
   Genes: Z027_RS0114325 and Z027_RS0114345
   MetaNetX MNXR47561

46. 5-methyl-3-oxo-hexanoyl-ACPNADP+ oxidoreductase, EC 1.1.1.100
   5-methyl-3-oxo-hexanoyl-ACP + H+ + NADPH <=> 5-methyl-3-hydroxy-hexanoyl-ACP + NADP+  (cytosol)
   Genes: Z027_RS0115775 or Z027_RS0114335
   MetaNetX MNXR27659

47. 5-methyl-3-hydroxy-hexanoyl-ACP hydro-lyase, EC 4.2.1.59
   5-methyl-3-hydroxy-hexanoyl-ACP => 5-methyl-trans-hex-2-enoyl-ACP + H2O  (cytosol)
   MetaNetX MNXR27660

48. 5-methyl-trans-hex-2-enoyl-ACPNAD+ oxidoreductase (A-specific), EC 1.3.1.9
   5-methyl-trans-hex-2-enoyl-ACP + H+ + NADH => 5-methyl-hexanoyl-ACP + NAD+  (cytosol)
   Genes: Z027_RS0111650
   MetaNetX MNXR27713

49. 5-methyl-hexanoyl-ACPmalonyl-[acyl-carrier-protein] C-acyltransferase (decarboxylating), EC 2.3.1.41
   5-methyl-hexanoyl-ACP + H+ + Malonyl-[acyl-carrier protein] => 7-methyl-3-oxo-octanoyl-ACP + acyl carrier protein + CO2  (cytosol)
   Genes: Z027_RS0114325 and Z027_RS0114345
   MetaNetX MNXR47562

50. 7-methyl-3-oxo-octanoyl-ACPNADP+ oxidoreductase, EC 1.1.1.100
   7-methyl-3-oxo-octanoyl-ACP + H+ + NADPH <=> 7-methyl-3-hydroxy-octanoyl-ACP + NADP+  (cytosol)
   Genes: Z027_RS0115775 or Z027_RS0114335
   MetaNetX MNXR27663

51. 7-methyl-3-hydroxy-octanoyl-ACP hydro-lyase, EC 4.2.1.59
   7-methyl-3-hydroxy-octanoyl-ACP => 7-methyl-trans-oct-2-enoyl-ACP + H2O  (cytosol)
   MetaNetX MNXR27664

52. 7-methyl-trans-oct-2-enoyl-ACPNAD+ oxidoreductase (A-specific), EC 1.3.1.9
   7-methyl-trans-oct-2-enoyl-ACP + H+ + NADH => 7-methyl-octanoyl-ACP + NAD+  (cytosol)
   Genes: Z027_RS0111650
   MetaNetX MNXR27714

53. 7-methyl-octanoyl-ACPmalonyl-[acyl-carrier-protein] C-acyltransferase (decarboxylating), EC 2.3.1.41
   7-methyl-octanoyl-ACP + H+ + Malonyl-[acyl-carrier protein] => 9-methyl-3-oxo-decanoyl-ACP + acyl carrier protein + CO2  (cytosol)
   Genes: Z027_RS0114325 and Z027_RS0114345
   MetaNetX MNXR47563

54. 9-methyl-3-oxo-decanoyl-ACPNADP+ oxidoreductase, EC 1.1.1.100
   9-methyl-3-oxo-decanoyl-ACP + H+ + NADPH <=> 9-methyl-3-hydroxy-decanoyl-ACP + NADP+  (cytosol)
   Genes: Z027_RS0114335 or Z027_RS0115775
   MetaNetX MNXR27667

55. 9-methyl-3-hydroxy-decanoyl-ACP hydro-lyase, EC 4.2.1.59
   9-methyl-3-hydroxy-decanoyl-ACP => 9-methyl-trans-dec-2-enoyl-ACP + H2O  (cytosol)
   MetaNetX MNXR27668

56. 9-methyl-trans-dec-2-enoyl-ACPNAD+ oxidoreductase (A-specific), EC 1.3.1.9
   9-methyl-trans-dec-2-enoyl-ACP + H+ + NADH => 9-methyl-decanoyl-ACP + NAD+  (cytosol)
   Genes: Z027_RS0111650
   MetaNetX MNXR27715

57. 9-methyl-decanoyl-ACPmalonyl-[acyl-carrier-protein] C-acyltransferase (decarboxylating), EC 2.3.1.41
   9-methyl-decanoyl-ACP + H+ + Malonyl-[acyl-carrier protein] => 11-methyl-3-oxo-dodecanoyl-ACP + acyl carrier protein + CO2  (cytosol)
   Genes: Z027_RS0114345 and Z027_RS0114325
   MetaNetX MNXR47564

58. 11-methyl-3-oxo-dodecanoyl-ACPNADP+ oxidoreductase, EC 1.1.1.100
   11-methyl-3-oxo-dodecanoyl-ACP + H+ + NADPH <=> 11-methyl-3-hydroxy-dodecanoyl-ACP + NADP+  (cytosol)
   Genes: Z027_RS0114335 or Z027_RS0115775
   MetaNetX MNXR27671

59. 11-methyl-3-hydroxy-dodecanoyl-ACP hydro-lyase, EC 4.2.1.59
   11-methyl-3-hydroxy-dodecanoyl-ACP => 11-methyl-trans-dodec-2-enoyl-ACP + H2O  (cytosol)
   MetaNetX MNXR27672

60. 11-methyl-trans-dodec-2-enoyl-ACPNAD+ oxidoreductase (A-specific), EC 1.3.1.9
   11-methyl-trans-dodec-2-enoyl-ACP + H+ + NADH => 11-methyl-dodecanoyl-ACP + NAD+  (cytosol)
   Genes: Z027_RS0111650
   MetaNetX MNXR27716

61. 4-methyl-3-oxo-hexanoyl-ACPmalonyl-[acyl-carrier-protein] C-acyltransferase (decarboxylating), EC 2.3.1.41
   2-methylbutanoyl-ACP,2-methylbutyryl-ACP + H+ + Malonyl-[acyl-carrier protein] => 4-methyl-3-oxo-hexanoyl-ACP + acyl carrier protein + CO2  (cytosol)
   Genes: Z027_RS0114325 and Z027_RS0114345
   MetaNetX MNXR47554

62. 4-methyl-3-oxo-hexanoyl-ACPNADP+ oxidoreductase, EC 1.1.1.100
   4-methyl-3-oxo-hexanoyl-ACP + H+ + NADPH <=> 4-methyl-3-hydroxy-hexanoyl-ACP + NADP+  (cytosol)
   Genes: Z027_RS0115775 or Z027_RS0114335
   MetaNetX MNXR27634

63. 4-methyl-3-hydroxy-hexanoyl-ACP hydro-lyase, EC 4.2.1.59
   4-methyl-3-hydroxy-hexanoyl-ACP => 4-methyl-trans-hex-2-enoyl-ACP + H2O  (cytosol)
   MetaNetX MNXR27635

64. 4-methyl-trans-hex-2-enoyl-ACPNAD+ oxidoreductase (A-specific), EC 1.3.1.9
   4-methyl-trans-hex-2-enoyl-ACP + H+ + NADH => 4-methyl-hexanoyl-ACP + NAD+  (cytosol)
   Genes: Z027_RS0111650
   MetaNetX MNXR27707

65. 4-methyl-hexanoyl-ACPmalonyl-[acyl-carrier-protein] C-acyltransferase (decarboxylating), EC 2.3.1.41
   4-methyl-hexanoyl-ACP + H+ + Malonyl-[acyl-carrier protein] => 6-methyl-3-oxo-octanoyl-ACP + acyl carrier protein + CO2  (cytosol)
   Genes: Z027_RS0114325 and Z027_RS0114345
   MetaNetX MNXR47555

66. 6-methyl-3-oxo-octanoyl-ACPNADP+ oxidoreductase, EC 1.1.1.100
   6-methyl-3-oxo-octanoyl-ACP + H+ + NADPH <=> 6-methyl-3-hydroxy-octanoyl-ACP + NADP+  (cytosol)
   Genes: Z027_RS0114335 or Z027_RS0115775
   MetaNetX MNXR27638

67. 6-methyl-3-hydroxy-octanoyl-ACP hydro-lyase, EC 4.2.1.59
   6-methyl-3-hydroxy-octanoyl-ACP => 6-methyl-trans-oct-2-enoyl-ACP + H2O  (cytosol)
   MetaNetX MNXR27639

68. 6-methyl-trans-oct-2-enoyl-ACPNAD+ oxidoreductase (A-specific), EC 1.3.1.9
   6-methyl-trans-oct-2-enoyl-ACP + H+ + NADH => 6-methyl-octanoyl-ACP + NAD+  (cytosol)
   Genes: Z027_RS0111650
   MetaNetX MNXR27708

69. 6-methyl-octanoyl-ACPmalonyl-[acyl-carrier-protein] C-acyltransferase (decarboxylating), EC 2.3.1.41
   6-methyl-octanoyl-ACP + H+ + Malonyl-[acyl-carrier protein] => 8-methyl-3-oxo-decanoyl-ACP + acyl carrier protein + CO2  (cytosol)
   Genes: Z027_RS0114345 and Z027_RS0114325
   MetaNetX MNXR47556

70. 8-methyl-3-oxo-decanoyl-ACPNADP+ oxidoreductase, EC 1.1.1.100
   8-methyl-3-oxo-decanoyl-ACP + H+ + NADPH <=> 8-methyl-3-hydroxy-decanoyl-ACP + NADP+  (cytosol)
   Genes: Z027_RS0115775 or Z027_RS0114335
   MetaNetX MNXR27642

71. 8-methyl-3-hydroxy-decanoyl-ACP hydro-lyase, EC 4.2.1.59
   8-methyl-3-hydroxy-decanoyl-ACP => 8-methyl-trans-dec-2-enoyl-ACP + H2O  (cytosol)
   MetaNetX MNXR27643

72. 8-methyl-trans-dec-2-enoyl-ACPNAD+ oxidoreductase (A-specific), EC 1.3.1.9
   8-methyl-trans-dec-2-enoyl-ACP + H+ + NADH => 8-methyl-decanoyl-ACP + NAD+  (cytosol)
   Genes: Z027_RS0111650
   MetaNetX MNXR27709

73. 8-methyl-decanoyl-ACPmalonyl-[acyl-carrier-protein] C-acyltransferase (decarboxylating), EC 2.3.1.41
   8-methyl-decanoyl-ACP + H+ + Malonyl-[acyl-carrier protein] => 10-methyl-3-oxo-dodecanoyl-ACP + acyl carrier protein + CO2  (cytosol)
   Genes: Z027_RS0114345 and Z027_RS0114325
   MetaNetX MNXR47557

74. 10-methyl-3-oxo-dodecanoyl-ACPNADP+ oxidoreductase, EC 1.1.1.100
   10-methyl-3-oxo-dodecanoyl-ACP + H+ + NADPH <=> 10-methyl-3-hydroxy-dodecanoyl-ACP + NADP+  (cytosol)
   Genes: Z027_RS0115775 or Z027_RS0114335
   MetaNetX MNXR27646

75. 10-methyl-3-hydroxy-dodecanoyl-ACP hydro-lyase, EC 4.2.1.59
   10-methyl-3-hydroxy-dodecanoyl-ACP => 10-methyl-trans-dodec-2-enoyl-ACP + H2O  (cytosol)
   MetaNetX MNXR27647

76. 10-methyl-trans-dodec-2-enoyl-ACPNAD+ oxidoreductase (A-specific), EC 1.3.1.9
   10-methyl-trans-dodec-2-enoyl-ACP + H+ + NADH => 10-methyl-dodecanoyl-ACP + NAD+  (cytosol)
   Genes: Z027_RS0111650
   MetaNetX MNXR27710

77. 4-methyl-pentanoyl-ACPmalonyl-[acyl-carrier-protein] C-acyltransferase (decarboxylating), EC 2.3.1.41
   4-methyl-pentanoyl-ACP + H+ + Malonyl-[acyl-carrier protein] => 6-methyl-3-oxo-heptanoyl-ACP + acyl carrier protein + CO2  (cytosol)
   Genes: Z027_RS0114325 and Z027_RS0114345
   MetaNetX MNXR47569

78. 6-methyl-3-oxo-heptanoyl-ACPNADP+ oxidoreductase, EC 1.1.1.100
   6-methyl-3-oxo-heptanoyl-ACP + H+ + NADPH <=> 6-methyl-3-hydroxy-heptanoyl-ACP + NADP+  (cytosol)
   Genes: Z027_RS0114335 or Z027_RS0115775
   MetaNetX MNXR27688

79. 3-oxoacyl-[acyl-carrier-protein] synthase (n-C6:0), EC 2.3.1.41
   Butyryl-ACP (n-C4:0ACP) + H+ + Malonyl-[acyl-carrier protein] => 3-Oxohexanoyl-[acyl-carrier protein] + acyl carrier protein + CO2  (cytosol)
   Genes: (Z027_RS0114325 and Z027_RS0114345) or Z027_RS0107815
   MetaNetX MNXR81385

80. 3-oxoacyl-[acyl-carrier-protein] reductase (n-C6:0), EC 1.1.1.100
   3-Oxohexanoyl-[acyl-carrier protein] + H+ + NADPH <=> (R)-3-Hydroxyhexanoyl-[acyl-carrier protein] + NADP+  (cytosol)
   Genes: Z027_RS0115775 or Z027_RS0114335
   MetaNetX MNXR68190

81. 3-hydroxyacyl-[acyl-carrier-protein] dehydratase (n-C6:0), EC 4.2.1.59
   (R)-3-Hydroxyhexanoyl-[acyl-carrier protein] => H2O + trans-Hex-2-enoyl-[acyl-carrier protein]  (cytosol)
   MetaNetX MNXR68177

82. enoyl-[acyl-carrier-protein] reductase (NADH) (n-C6:0), EC 1.3.1.9
   H+ + NADH + trans-Hex-2-enoyl-[acyl-carrier protein] => Hexanoyl-ACP (n-C6:0ACP) + NAD+  (cytosol)
   Genes: Z027_RS0111650
   MetaNetX MNXR68780

83. 3-oxoacyl-[acyl-carrier-protein] synthase (n-C8:0), EC 2.3.1.41
   H+ + Hexanoyl-ACP (n-C6:0ACP) + Malonyl-[acyl-carrier protein] => 3-Oxooctanoyl-[acyl-carrier protein] + acyl carrier protein + CO2  (cytosol)
   Genes: (Z027_RS0114325 and Z027_RS0114345) or Z027_RS0107815
   MetaNetX MNXR81386

84. 3-oxoacyl-[acyl-carrier-protein] reductase (n-C8:0), EC 1.1.1.100
   3-Oxooctanoyl-[acyl-carrier protein] + H+ + NADPH <=> (R)-3-Hydroxyoctanoyl-[acyl-carrier protein] + NADP+  (cytosol)
   Genes: Z027_RS0115775 or Z027_RS0114335
   MetaNetX MNXR68191

85. 3-hydroxyacyl-[acyl-carrier-protein] dehydratase (n-C8:0), EC 4.2.1.59
   (R)-3-Hydroxyoctanoyl-[acyl-carrier protein] => H2O + trans-Oct-2-enoyl-[acyl-carrier protein]  (cytosol)
   MetaNetX MNXR68178

86. enoyl-[acyl-carrier-protein] reductase (NADH) (n-C8:0), EC 1.3.1.9
   H+ + NADH + trans-Oct-2-enoyl-[acyl-carrier protein] => NAD+ + Octanoyl-ACP (n-C8:0ACP)  (cytosol)
   Genes: Z027_RS0111650
   MetaNetX MNXR68782

87. 6-methyl-heptanoyl-ACPmalonyl-[acyl-carrier-protein] C-acyltransferase (decarboxylating), EC 2.3.1.41
   6-methyl-heptanoyl-ACP + H+ + Malonyl-[acyl-carrier protein] => 8-methyl-3-oxo-nonanoyl-ACP + acyl carrier protein + CO2  (cytosol)
   Genes: Z027_RS0114345 and Z027_RS0114325
   MetaNetX MNXR47570

88. 8-methyl-3-oxo-nonanoyl-ACPNADP+ oxidoreductase, EC 1.1.1.100
   8-methyl-3-oxo-nonanoyl-ACP + H+ + NADPH <=> 8-methyl-3-hydroxy-nonanoyl-ACP + NADP+  (cytosol)
   Genes: Z027_RS0115775 or Z027_RS0114335
   MetaNetX MNXR27692

89. 8-methyl-nonanoyl-ACPmalonyl-[acyl-carrier-protein] C-acyltransferase (decarboxylating), EC 2.3.1.41
   8-methyl-nonanoyl-ACP + H+ + Malonyl-[acyl-carrier protein] => 10-methyl-3-oxo-undecanoyl-ACP + acyl carrier protein + CO2  (cytosol)
   Genes: Z027_RS0114325 and Z027_RS0114345
   MetaNetX MNXR47571

90. 10-methyl-3-oxo-undecanoyl-ACPNADP+ oxidoreductase, EC 1.1.1.100
   10-methyl-3-oxo-undecanoyl-ACP + H+ + NADPH <=> 10-methyl-3-hydroxy-undecanoyl-ACP + NADP+  (cytosol)
   Genes: Z027_RS0115775 or Z027_RS0114335
   MetaNetX MNXR27696

91. beta-ketoacyl-ACP synthase, EC 2.3.1.41
   Acetyl-ACP + H+ + Malonyl-[acyl-carrier protein] => acyl carrier protein + Acetoacetyl-ACP + CO2  (cytosol)
   Genes: (Z027_RS0114345 and Z027_RS0114325) or Z027_RS0107815
   MetaNetX MNXR83172

92. 3-oxoacyl-[acyl-carrier-protein] reductase (n-C4:0), EC 1.1.1.100
   Acetoacetyl-ACP + H+ + NADPH <=> (3R)-3-Hydroxyacyl-[acyl-carrier protein] + NADP+  (cytosol)
   Genes: Z027_RS0115775 or Z027_RS0114335
   MetaNetX MNXR74285

93. 3-hydroxyacyl-[acyl-carrier-protein] dehydratase (n-C4:0), EC 4.2.1.59
   (3R)-3-Hydroxyacyl-[acyl-carrier protein] => But-2-enoyl-[acyl-carrier protein] + H2O  (cytosol)
   MetaNetX MNXR71008

94. enoyl-[acyl-carrier-protein] reductase (NADH) (n-C4:0), EC 1.3.1.9
   But-2-enoyl-[acyl-carrier protein] + H+ + NADH => Butyryl-ACP (n-C4:0ACP) + NAD+  (cytosol)
   Genes: Z027_RS0111650

95. 12-methyl-trans-tridec-2-enoyl-ACPNAD+ oxidoreductase (A-specific), EC 1.3.1.9
   12-methyl-trans-tridec-2-enoyl-ACP + H+ + NADH => 12-methyl-tridecanoyl-ACP + NAD+  (cytosol)
   Genes: Z027_RS0111650
   MetaNetX MNXR27723

96. 14-methyl-trans-pentadec-2-enoyl-ACPNAD+ oxidoreductase (A-specific), EC 1.3.1.9
   14-methyl-trans-pentadec-2-enoyl-ACP + H+ + NADH => 14-methyl-pentadecanoyl-ACP + NAD+  (cytosol)
   Genes: Z027_RS0111650
   MetaNetX MNXR27724

97. 4-methyl-trans-pent-2-enoyl-ACPNAD+ oxidoreductase (A-specific), EC 1.3.1.9
   4-methyl-trans-pent-2-enoyl-ACP + H+ + NADH => 4-methyl-pentanoyl-ACP + NAD+  (cytosol)
   Genes: Z027_RS0111650
   MetaNetX MNXR27719

98. 6-methyl-trans-hept-2-enoyl-ACPNAD+ oxidoreductase (A-specific), EC 1.3.1.9
   6-methyl-trans-hept-2-enoyl-ACP + H+ + NADH => 6-methyl-heptanoyl-ACP + NAD+  (cytosol)
   Genes: Z027_RS0111650
   MetaNetX MNXR27720

99. 8-methyl-trans-non-2-enoyl-ACPNAD+ oxidoreductase (A-specific), EC 1.3.1.9
   8-methyl-trans-non-2-enoyl-ACP + H+ + NADH => 8-methyl-nonanoyl-ACP + NAD+  (cytosol)
   Genes: Z027_RS0111650
   MetaNetX MNXR27721

100. 3-hydroxyacyl-CoA dehydratase (3-hydroxyisobutyryl-CoA), EC 4.2.1.17
   2-Methylprop-2-enoyl-CoA + H2O => (S)-3-Hydroxyisobutyryl-CoA  (cytosol)
   Genes: Z027_RS0107765 or Z027_RS0123225
   MetaNetX MNXR32870

101. 2-Methylprop-2-enoyl-CoA (2-Methylbut-2-enoyl-CoA), EC 4.2.1.17
   2-methylcrotonoyl-CoA(4-) + H2O <=> (2S,3S)-3-hydroxy-2-methylbutanoyl-CoA(4-)  (cytosol)
   Genes: Z027_RS0107765 or Z027_RS0123225
   MetaNetX MNXR1873

102. 3-hydroxyacyl-CoA dehydrogenase (2-Methylacetoacetyl-CoA), EC 1.1.1.35
   (2S,3S)-3-hydroxy-2-methylbutanoyl-CoA(4-) + NAD+ <=> 2-methylacetoacetyl-CoA(4-) + H+ + NADH  (cytosol)
   Genes: unknown gene and (Z027_RS0123225 or Z027_RS0107765)
   MetaNetX MNXR2909

103. Fatty-Acid- Coenzyme A Ligase (Tetradecanoate), EC 6.2.1.3
   ATP + CoA + tetradecanoate (n-C14:0) => AMP + Diphosphate + Tetradecanoyl-CoA (n-C14:0CoA)  (cytosol)
   Genes: Z027_RS0111040

104. C160 Fatty Acid Activation, EC 6.2.1.3
   ATP + CoA + Hexadecanoate (n-C16:0) => AMP + Palmitoyl-CoA (n-C16:0CoA) + Diphosphate  (cytosol)
   Genes: Z027_RS0111040

105. Fatty-Acid- Coenzyme A Ligase (Hexadecenoate)
   ATP + CoA + Hexadecenoate (n-C16:1) <=> AMP + Hexadecenoyl-CoA (n-C16:1CoA) + Diphosphate  (cytosol)
   Genes: Z027_RS0111040
   MetaNetX MNXR99156

106. C180 Fatty Acid Activation, EC 6.2.1.3
   ATP + CoA + octadecanoate (n-C18:0) => AMP + Diphosphate + Stearoyl-CoA (n-C18:0CoA)  (cytosol)
   Genes: Z027_RS0111040

107. C181 Fatty Acid Activation, EC 6.2.1.3
   ATP + CoA + octadecenoate (n-C18:1) => AMP + Octadecenoyl-CoA (n-C18:1CoA) + Diphosphate  (cytosol)
   Genes: Z027_RS0111040

108. fatty-acid--CoA ligase (ANTEISO15), EC 6.2.1.3
   ATP + CoA + Fatty acid (Anteiso-C15:0) <=> fa4coa,Anteiso-C15:0 CoA Anteisopentadecanoyl-CoA + AMP + Diphosphate  (cytosol)
   Genes: Z027_RS0111040
   MetaNetX MNXR27602

109. fatty-acid--CoA ligase (ANTEISO17), EC 6.2.1.3
   ATP + CoA + Fatty acid (Anteiso-C17:0) <=> fa12coa,Anteiso-C17:0 CoA Anteisoheptadecanoyl-CoA + AMP + Diphosphate  (cytosol)
   Genes: Z027_RS0111040
   MetaNetX MNXR27605

110. fatty-acid--CoA ligase (ISO14), EC 6.2.1.3
   ATP + CoA + Fatty acid (Iso-C14:0) <=> AMP + fa1coa,Iso-C14:0 CoA Isotetradecanoyl-CoA + Diphosphate  (cytosol)
   Genes: Z027_RS0111040
   MetaNetX MNXR27601

111. fatty-acid--CoA ligase (ISO15), EC 6.2.1.3
   ATP + CoA + Fatty acid (Iso-C15:0) <=> AMP + fa3coa,Iso-C15:0 CoA Isopentadecanoyl-CoA + Diphosphate  (cytosol)
   Genes: Z027_RS0111040
   MetaNetX MNXR27603

112. fatty-acid--CoA ligase (ISO16), EC 6.2.1.3
   ATP + CoA + Fatty acid (iso-C16:0) <=> AMP + fa6coa,Iso-C16:0 CoA Isohexadecanoyl-CoA + Diphosphate  (cytosol)
   Genes: Z027_RS0111040
   MetaNetX MNXR27604

113. fatty-acid--CoA ligase (ISO17), EC 6.2.1.3
   ATP + CoA + Fatty acid (Iso-C17:0) <=> AMP + fa11coa, Iso-C17:0 CoA Isoheptadecanoyl-CoA + Diphosphate  (cytosol)
   Genes: Z027_RS0111040
   MetaNetX MNXR27606

114. 3-hydroxyacyl-CoA dehydrogenase (acetoacetyl-CoA), EC 1.1.1.35
   Acetoacetyl-CoA + H+ + NADH <=> (S)-3-hydroxybutanoyl-CoA(4-) + NAD+  (cytosol)
   Genes: unknown gene and (Z027_RS0123225 or Z027_RS0107765)
   MetaNetX MNXR2899

115. 3-hydroxyacyl-CoA dehydratase (3-hydroxybutanoyl-CoA), EC 4.2.1.17
   (S)-3-hydroxybutanoyl-CoA(4-) <=> crotonoyl-CoA(4-) + H2O  (cytosol)
   Genes: Z027_RS0123225 or Z027_RS0107765
   MetaNetX MNXR1863

116. 3-hydroxyacyl-CoA dehydrogenase (3-oxohexanoyl-CoA), EC 1.1.1.35
   3-Oxohexanoyl-CoA + H+ + NADH <=> (S)-3-Hydroxyhexanoyl-CoA + NAD+  (cytosol)
   Genes: (Z027_RS0107765 or Z027_RS0123225) and unknown gene
   MetaNetX MNXR2901

117. 3-hydroxyacyl-CoA dehydrogenase (3-oxooctanoyl-CoA), EC 1.1.1.35
   3-Oxooctanoyl-CoA + H+ + NADH <=> (S)-3-Hydroxyoctanoyl-CoA + NAD+  (cytosol)
   Genes: unknown gene and (Z027_RS0107765 or Z027_RS0123225)
   MetaNetX MNXR2902

118. 3-hydroxyacyl-CoA dehydratase (3-hydroxyoctanoyl-CoA), EC 4.2.1.17
   (S)-3-Hydroxyoctanoyl-CoA <=> H2O + trans-Oct-2-enoyl-CoA  (cytosol)
   Genes: Z027_RS0107765 or Z027_RS0123225
   MetaNetX MNXR1867

119. 3-hydroxyacyl-CoA dehydrogenase (3-oxodecanoyl-CoA), EC 1.1.1.35
   3-Oxodecanoyl-CoA + H+ + NADH <=> (S)-3-Hydroxydecanoyl-CoA + NAD+  (cytosol)
   Genes: unknown gene and (Z027_RS0123225 or Z027_RS0107765)
   MetaNetX MNXR2903

120. 3-hydroxyacyl-CoA dehydratase (3-hydroxydecanoyl-CoA), EC 4.2.1.17
   (S)-3-Hydroxydecanoyl-CoA <=> trans-Dec-2-enoyl-CoA + H2O  (cytosol)
   Genes: Z027_RS0123225 or Z027_RS0107765
   MetaNetX MNXR1868

121. 3-hydroxyacyl-CoA dehydrogenase (3-oxododecanoyl-CoA), EC 1.1.1.35
   3-Oxododecanoyl-CoA + H+ + NADH <=> (S)-3-Hydroxydodecanoyl-CoA + NAD+  (cytosol)
   Genes: unknown gene and (Z027_RS0123225 or Z027_RS0107765)
   MetaNetX MNXR2904

122. 3-hydroxyacyl-CoA dehydratase (3-hydroxydodecanoyl-CoA), EC 4.2.1.17
   (S)-3-Hydroxydodecanoyl-CoA <=> trans-Dodec-2-enoyl-CoA + H2O  (cytosol)
   Genes: Z027_RS0123225 or Z027_RS0107765
   MetaNetX MNXR1869

123. 3-hydroxyacyl-CoA dehydrogenase (3-oxotetradecanoyl-CoA), EC 1.1.1.35
   3-Oxotetradecanoyl-CoA + H+ + NADH <=> (S)-3-Hydroxytetradecanoyl-CoA + NAD+  (cytosol)
   Genes: unknown gene and (Z027_RS0123225 or Z027_RS0107765)
   MetaNetX MNXR2905

124. 3-hydroxyacyl-CoA dehydratase (3-hydroxytetradecanoyl-CoA), EC 4.2.1.17
   (S)-3-Hydroxytetradecanoyl-CoA <=> H2O + trans-Tetradec-2-enoyl-CoA  (cytosol)
   Genes: Z027_RS0123225 or Z027_RS0107765
   MetaNetX MNXR1870

125. 3-hydroxyacyl-CoA dehydrogenase (3-oxohexadecanoyl-CoA), EC 1.1.1.35
   3-oxopalmitoyl-CoA(4-) + H+ + NADH <=> (S)-3-Hydroxyhexadecanoyl-CoA + NAD+  (cytosol)
   Genes: (Z027_RS0107765 or Z027_RS0123225) and unknown gene
   MetaNetX MNXR2906

126. 3-hydroxyacyl-CoA dehydratase (3-hydroxyhexadecanoyl-CoA), EC 4.2.1.17
   (S)-3-Hydroxyhexadecanoyl-CoA <=> H2O + trans-Hexadec-2-enoyl-CoA  (cytosol)
   Genes: Z027_RS0123225 or Z027_RS0107765
   MetaNetX MNXR1871

127. 3-hydroxyadipyl-CoA dehydrogenase (NADH), EC 1.1.1.35
   (3S)-3-Hydroxyadipyl-CoA + NAD+ => H+ + NADH + 3-Oxoadipyl-CoA  (cytosol)
   Genes: unknown gene and (Z027_RS0107765 or Z027_RS0123225)
   MetaNetX MNXR60328

Subsystem: Fatty acid synthesis